One subsystem of iFLAV (SBGlab/iFLAV), a genome-scale metabolic model of Pseudomonas putida KT2440: 32 reactions and 18 genes.
The model file names no subsystems; reactions are grouped by the subsystem or pathway that their identifiers have in BiGG, VMH, KEGG or MetaCyc, so a group may be only a fragment of its pathway.

1. acyl CoA dehydrogenase butanoyl CoA, EC 1.3.3.6, 1.3.8.1, 1.3.8.7
   Butanoyl_CoA + FAD ⇌ Crotonoyl_CoA + FADH2  (cytosol)
   Genes: PP_1893 or PP_2216

2. 3 hydroxyacyl CoA dehydratase 3 hydroxybutanoyl CoA, EC 4.2.1.150, 4.2.1.17, 4.2.1.55
   S 3 Hydroxybutanoyl CoA ⇌ Crotonoyl_CoA + H2O  (cytosol)
   Genes: PP_2217 or PP_2136

3. acyl CoA dehydrogenase hexanoyl CoA, EC 1.3.99.3
   FAD + Hexanoyl CoA n C60CoA ⇌ FADH2 + trans Hex 2 enoyl CoA  (cytosol)
   Genes: PP_2216 or PP_1893 or PP_2048

4. 3 hydroxyacyl CoA dehydratase 3 hydroxyhexanoyl CoA, EC 4.2.1.17, 4.2.1.74
   S 3 Hydroxyhexanoyl CoA ⇌ H2O + trans Hex 2 enoyl CoA  (cytosol)
   Genes: PP_2217 or PP_2136 or PP_2047

5. acyl CoA dehydrogenase octanoyl CoA, EC 1.3.3.6, 1.3.8.7, 1.3.8.8
   FAD + Octanoyl CoA n C80CoA ⇌ FADH2 + trans Oct 2 enoyl CoA  (cytosol)
   Genes: PP_1893 or PP_2048

6. 3 hydroxyacyl CoA dehydratase 3 hydroxyoctanoyl CoA, EC 4.2.1.17, 4.2.1.74
   S 3 Hydroxyoctanoyl CoA ⇌ H2O + trans Oct 2 enoyl CoA  (cytosol)
   Genes: PP_2136 or PP_2217 or PP_2047

7. acyl CoA dehydrogenase decanoyl CoA, EC 1.3.99.3
   Decanoyl CoA n C100CoA + FAD ⇌ trans Dec 2 enoyl CoA + FADH2  (cytosol)
   Genes: PP_1893 or PP_2048

8. 3 hydroxyacyl CoA dehydratase 3 hydroxydecanoyl CoA, EC 4.2.1.17, 4.2.1.74
   S 3 Hydroxydecanoyl CoA ⇌ trans Dec 2 enoyl CoA + H2O  (cytosol)
   Genes: PP_2136 or PP_2217 or PP_2047

9. acyl CoA dehydrogenase dodecanoyl CoA, EC 1.3.3.6, 1.3.8.7, 1.3.8.8
   Dodecanoyl CoA n C120CoA + FAD ⇌ trans Dodec 2 enoyl CoA + FADH2  (cytosol)
   Genes: PP_1893 or PP_2048

10. 3 hydroxyacyl CoA dehydratase 3 hydroxydodecanoyl CoA, EC 4.2.1.17, 4.2.1.74
   S 3 Hydroxydodecanoyl CoA ⇌ trans Dodec 2 enoyl CoA + H2O  (cytosol)
   Genes: PP_2217 or PP_2136 or PP_2047

11. acyl CoA dehydrogenase tetradecanoyl CoA, EC 1.3.3.6, 1.3.8.7, 1.3.8.8
   FAD + Tetradecanoyl CoA n C140CoA ⇌ FADH2 + trans Tetradec 2 enoyl CoA  (cytosol)
   Genes: PP_1893 or PP_2048

12. 3 hydroxyacyl CoA dehydratase 3 hydroxytetradecanoyl CoA, EC 4.2.1.17, 4.2.1.74
   S 3 Hydroxytetradecanoyl CoA ⇌ H2O + trans Tetradec 2 enoyl CoA  (cytosol)
   Genes: PP_2217 or PP_2136 or PP_2047

13. acyl CoA dehydrogenase hexadecanoyl CoA, EC 1.3.3.6, 1.3.8.7, 1.3.8.8
   FAD + Palmitoyl CoA n C160CoA ⇌ FADH2 + trans Hexadec 2 enoyl CoA  (cytosol)
   Genes: PP_1893

14. 3 hydroxyacyl CoA dehydratase 3 hydroxyhexadecanoyl CoA, EC 4.2.1.17, 4.2.1.74
   S 3 Hydroxyhexadecanoyl CoA ⇌ H2O + trans Hexadec 2 enoyl CoA  (cytosol)
   Genes: PP_2217 or PP_2136

15. acyl CoA dehydrogenase octadecanoyl CoA
   FAD + Stearoyl CoA n C180CoA ⇌ FADH2 + trans Octadec 2 enoyl CoA  (cytosol)
   Genes: PP_1893

16. 3 hydroxyacyl CoA dehydratase 3 hydroxyoctadecanoyl CoA, EC 4.2.1.134, 4.2.1.17
   S 3 Hydroxyoctadecanoyl CoA ⇌ H2O + trans Octadec 2 enoyl CoA  (cytosol)
   Genes: PP_2136 or PP_2217

17. 3 hydroxyacyl CoA dehydrogenase acetoacetyl CoA, EC 1.1.1.35
   S 3 Hydroxybutanoyl CoA + NAD+ → Acetoacetyl_CoA + H + Nicotinamide adenine dinucleotide reduced  (cytosol)
   Genes: PP_2136 or PP_2214 or PP_3755

18. acetyl CoA C acetyltransferase, EC 2.3.1.9
   2 Acetyl_CoA ⇌ Acetoacetyl_CoA + Coenzyme_A  (cytosol)
   Genes: PP_2051 or PP_4636 or PP_3754

19. 3 ketoacyl CoA thiolase, EC 2.3.1.9
   Acetoacetyl_CoA + Coenzyme_A → 2 Acetyl_CoA  (cytosol)
   Genes: PP_2137 or PP_2215

20. Acetyl CoA ACP transacylase, EC 2.3.1.-, 2.3.1.179, 2.3.1.180
   acyl carrier protein + Acetyl_CoA ⇌ Acetyl_ACP + Coenzyme_A  (cytosol)
   Genes: PP_1915 and PP_4175

21. beta ketoacyl ACP synthase, EC 2.3.1.-, 2.3.1.179, 2.3.1.180
   Acetyl_ACP + H + Malonyl acyl carrier protein → acyl carrier protein + Acetoacetyl_ACP + CO2  (cytosol)
   Genes: PP_4175

22. Malonyl CoA ACP transacylase, EC 2.3.1.-, 2.3.1.0, 2.3.1.39
   acyl carrier protein + Malonyl_CoA ⇌ Coenzyme_A + Malonyl acyl carrier protein  (cytosol)
   Genes: PP_1915 and PP_1913

23. beta ketoacyl ACP synthase 2, EC 2.3.1.180
   Acetyl_CoA + H + Malonyl acyl carrier protein → Acetoacetyl_ACP + CO2 + Coenzyme_A  (cytosol)
   Genes: PP_4379 or PP_4545

24. Malonyl ACP decarboxylase, EC 2.3.1, 4.1.1.87
   H + Malonyl acyl carrier protein → Acetyl_ACP + CO2  (cytosol)
   Genes: PP_4175

25. 3 hydroxyacyl CoA dehydrogenase 3 oxohexanoyl CoA, EC 1.1.1.211, 1.1.1.35
   S 3 Hydroxyhexanoyl CoA + NAD+ → 3 Oxohexanoyl CoA + H + Nicotinamide adenine dinucleotide reduced  (cytosol)
   Genes: PP_2136 or PP_2214

26. 3 hydroxyacyl CoA dehydrogenase 3 oxooctanoyl CoA, EC 1.1.1.211, 1.1.1.35
   S 3 Hydroxyoctanoyl CoA + NAD+ → 3 Oxooctanoyl CoA + H + Nicotinamide adenine dinucleotide reduced  (cytosol)
   Genes: PP_2136 or PP_2214

27. 3 hydroxyacyl CoA dehydrogenase 3 oxodecanoyl CoA, EC 1.1.1.211, 1.1.1.35
   S 3 Hydroxydecanoyl CoA + NAD+ → 3 Oxodecanoyl CoA + H + Nicotinamide adenine dinucleotide reduced  (cytosol)
   Genes: PP_2136 or PP_2214

28. 3 hydroxyacyl CoA dehydrogenase 3 oxododecanoyl CoA, EC 1.1.1.211, 1.1.1.35
   S 3 Hydroxydodecanoyl CoA + NAD+ → 3 Oxododecanoyl CoA + H + Nicotinamide adenine dinucleotide reduced  (cytosol)
   Genes: PP_2136 or PP_2214

29. 3 hydroxyacyl CoA dehydrogenase 3 oxotetradecanoyl CoA, EC 1.1.1.211, 1.1.1.35
   S 3 Hydroxytetradecanoyl CoA + NAD+ → 3 Oxotetradecanoyl CoA + H + Nicotinamide adenine dinucleotide reduced  (cytosol)
   Genes: PP_2136 or PP_2214

30. 3 hydroxyacyl CoA dehydrogenase 3 oxohexadecanoyl CoA, EC 1.1.1.211, 1.1.1.35
   S 3 Hydroxyhexadecanoyl CoA + NAD+ → 3 Oxohexadecanoyl CoA + H + Nicotinamide adenine dinucleotide reduced  (cytosol)
   Genes: PP_2136 or PP_2214

31. 3 hydroxyacyl CoA dehydrogenase 3 oxooctadecanoyl CoA, EC 1.1.1.35
   S 3 Hydroxyoctadecanoyl CoA + NAD+ → 3 Oxooctadecanoyl CoA + H + Nicotinamide adenine dinucleotide reduced  (cytosol)
   Genes: PP_2136 or PP_2217

32. 3 hydroxyacyl CoA dehydratase 3 hydroxypentanoyl CoA
   3 Hydroxypentoyl CoA ⇌ H2O + Pent 2 enoyl CoA  (cytosol)
   Genes: PP_2136 or PP_2217

Subsystem: Membrane Lipid Metabolism